One subsystem of AGORA2 Escherichia coli KTE124, a genome-scale metabolic model of Escherichia coli KTE124, version 2.01: 30 reactions and 60 genes.

1. 2-dehydro-3-deoxy-D-pentonate aldolase
   2-Dehydro-3-deoxy-L-pentonate <-> glycolaldehyde + Pyruvate  (cytosol)
   Genes: WP_001116468.1 or WP_001198717.1

2. 2-Dehydro-3-deoxy-D-fuconate glycolaldehyde
   2-Dehydro-3-deoxy-D-fuconate <-> (R)-lactaldehyde + Pyruvate  (cytosol)
   Genes: WP_001116468.1 or WP_001198717.1

3. lacaldehyde reductase (R-propane-1,2-diol forming), EC 1.1.1.77
   H+ + (R)-lactaldehyde + NADH <-> (R)-propane-1,2-diol + NAD+  (cytosol)
   Genes: WP_001350150.1 or WIM_RS09135

4. arabinose-5-phosphate isomerase, EC 5.3.1.13
   D-ribulose 5-phosphate(2-) <-> D-Arabinose 5-phosphate  (cytosol)
   Genes: (WIM_RS06915 or WIM_RS08945 or WIM_RS12820) or WIM_RS08795

5. ATP:D-arabinose 5-phosphotransferase
   D-Arabinose + ATP <-> ADP + D-Arabinose 5-phosphate + H+  (cytosol)
   Genes: WIM_RS03530 or WIM_RS04265

6. altronate hydrolase, EC 4.2.1.7
   D-Altronate -> 2-Dehydro-3-deoxy-D-gluconate + H2O  (cytosol)
   Genes: WP_001199372.1 or WIM_RS07505

7. 2-dehydro-3-deoxygluconokinase, EC 2.7.1.178, 2.7.1.45
   2-Dehydro-3-deoxy-D-gluconate + ATP -> 2-Dehydro-3-deoxy-D-gluconate 6-phosphate + ADP + H+  (cytosol)
   Genes: WIM_RS05230

8. 2-deoxy-D-gluconate 3-dehydrogenase
   2-Dehydro-3-deoxy-D-gluconate + NAD+ <-> 2,5-Diketo-3-deoxy-D-gluconate + H+ + NADH  (cytosol)
   Genes: WIM_RS00615 or WIM_RS08800 or WP_000602503.1

9. L-arabinose isomerase, EC 5.3.1.4
   L-arabinose <-> L-Ribulose  (cytosol)
   Genes: (WIM_RS22795 or WP_000151731.1) or (WIM_RS12445 or WP_001170643.1 or WIM_RS15175)

10. 2-deoxy-D-gluconate 3-dehydrogenase
   2-Deoxy-D-gluconate + NAD+ <-> 3-Dehydro-2-deoxy-D-gluconate + H+ + NADH  (cytosol)
   Genes: WP_000602503.1 or WIM_RS08800 or WIM_RS00615

11. D ribose aldose ketose isomerase
   D-ribose <-> D-ribulose  (cytosol)
   Genes: WIM_RS16945

12. L-Galactono-1,4-lactone:oxygen 3-oxidoreductase
   L-Galactono-1,4-lactone + O2 <-> L-ascorbate + Hydrogen peroxide + H+  (cytosol)
   Genes: WP_000853959.1

13. D-Gluconate:NAD+ 5-oxidoreductase
   D-gluconate + NAD+ <-> 5-Dehydro-D-gluconate + H+ + NADH  (cytosol)
   Genes: WP_000998695.1 or WP_000345753.1

14. D-Galactono-1,4-lactone hydroxyacylhydrolase
   gamma-D-Galactonolactone + H2O <-> D-Galactonate + H+  (cytosol)
   Genes: WP_000635528.1

15. ATP:D-galacturonate 1-phosphotransferase
   ATP + D-Galacturonate <-> ADP + D-Galacturonate 1-phosphate  (cytosol)
   Genes: WP_001295424.1

16. glucuronate isomerase (D-glucuronate), EC 5.3.1.12
   D-glucuronate <-> D-Fructuronate  (cytosol)
   Genes: WP_000187442.1 or WIM_RS07500

17. Mannonate oxidoreductase, EC 1.1.1.57
   D-Mannonate + NAD+ <-> D-Fructuronate + H+ + NADH  (cytosol)
   Genes: (WIM_RS07945 or WP_000526706.1 or WP_000208182.1 or WP_001305177.1 or WIM_RS15755 or WIM_RS23500) or WP_001305101.1

18. glucuronate isomerase (D-galacturonate), EC 5.3.1.12
   D-Galacturonate <-> D-Tagaturonate  (cytosol)
   Genes: WP_000187442.1 or WIM_RS07500

19. tagaturonate reductase, EC 1.1.1.58
   D-Altronate + NAD+ <-> H+ + NADH + D-Tagaturonate  (cytosol)
   Genes: WIM_RS15880 or WP_000854660.1

20. 3-keto-L-gulonate 6-phosphate decarboxylase, EC 4.1.1.85
   3-keto-L-gulonate-6-phosphate + H+ -> CO2 + L-Xylulose 5-phosphate  (cytosol)
   Genes: WIM_RS01575

21. L-ribulose-5-phosphate 3-epimerase, EC 5.1.3.22, 5.-.-.-
   L-Ribulose 5-phosphate <-> L-Xylulose 5-phosphate  (cytosol)
   Genes: 1169381.3.3739_38.peg or 1169381.3.4696_37.peg

22. D-mannonate hydrolyase, EC 4.2.1.8
   D-Mannonate -> 2-Dehydro-3-deoxy-D-gluconate + H2O  (cytosol)
   Genes: WP_000438582.1 or WIM_RS23505

23. ATP:D-ribulose-5-phosphate 1-phosphotransferase, EC 2.7.1.19
   ATP + D-ribulose 5-phosphate(2-) <-> ADP + H+ + D-Ribulose 1,5-bisphosphate  (cytosol)
   Genes: WP_001274684.1 or (WIM_RS23165 or WIM_RS02375)

24. L-ribulose-phosphate 4-epimerase, EC 5.1.3.4
   L-Ribulose 5-phosphate <-> D-xylulose 5-phosphate(2-)  (cytosol)
   Genes: WIM_RS22800 or WP_000888695.1 or WP_000893156.1

25. Rhamnulokinase, EC 2.7.1.5
   ATP + L-xylulose <-> ADP + H+ + L-Xylulose 1-phosphate  (cytosol)
   Genes: WP_000144110.1 or WIM_RS03190

26. UDP-glucose 4,6-hydro-lyase (UDP-4-dehydro-6-deoxy-D-glucose-forming)
   UDPglucose <-> H2O + UDP-4-dehydro-6-deoxy-D-glucose  (cytosol)
   Genes: WIM_RS23505 or WP_000438582.1

27. UDPglucoseNAD+ oxidoreductase, EC 1.1.1.22
   H2O + 2 NAD+ + UDPglucose <-> 3 H+ + 2 NADH + UDP-D-glucuronate  (cytosol)
   Genes: WP_001305084.1 or WIM_RS12540 or WIM_RS12790 or WP_000704868.1

28. xylose isomerase, EC 5.3.1.5
   aldehydo-D-xylose <-> D-xylulose  (cytosol)
   Genes: (WP_001149592.1 or WIM_RS05040) or (WIM_RS02535 or WP_000790016.1)

29. 3-Dehydro-L-gulonate:NAD+ 2-oxidoreductase, EC 1.1.1.130
   3-dehydro-L-gulonate + NADP+ <-> (4R,5S)-4,5,6-trihydroxy-2,3-dioxohexanoate + H+ + NADPH  (cytosol)
   Genes: WIM_RS04990 or WIM_RS04990

30. 2,3 dioxo-L-gulonate reductase, EC 1.1.1.-
   (4R,5S)-4,5,6-trihydroxy-2,3-dioxohexanoate + H+ + NADH -> 3-dehydro-L-gulonate + NAD+  (cytosol)
   Genes: WIM_RS04990 or WIM_RS04990

Genes: WP_001116468.1, WP_001198717.1, WIM_RS04990, WIM_RS06915, WIM_RS08945, WIM_RS12820, WIM_RS08795, WP_001199372.1, WIM_RS07505, WIM_RS03530, WIM_RS04265, WIM_RS22795, WP_000151731.1, WIM_RS12445, WP_001170643.1, WIM_RS15175, WIM_RS05230, WIM_RS00615, WIM_RS08800, WP_000602503.1, WIM_RS16945, WP_000853959.1, WP_000998695.1, WP_000345753.1, WP_000635528.1, WP_001295424.1, WP_000187442.1, WIM_RS07500, WIM_RS01575, WP_001350150.1, WIM_RS09135, WIM_RS07945, WP_000526706.1, WP_000208182.1, WP_001305177.1, WIM_RS15755, WIM_RS23500, WP_001305101.1, WP_000438582.1, WIM_RS23505, WP_001274684.1, WIM_RS23165, WIM_RS02375, 1169381.3.3739_38.peg, 1169381.3.4696_37.peg, WIM_RS22800, WP_000888695.1, WP_000893156.1, WP_000144110.1, WIM_RS03190, WIM_RS15880, WP_000854660.1, WP_001305084.1, WIM_RS12540, WIM_RS12790, WP_000704868.1, WP_001149592.1, WIM_RS05040, WIM_RS02535, WP_000790016.1

Subsystem: Pentose and glucuronate interconversions